Biosynthesis of amino acids - Bacillus sp. PGP15
KEGG pathway bapp01230
Organism: Bacillus sp. PGP15 (Prokaryotes > Bacteria > Bacilli > Bacillus)
The steps and any description are KEGG's general ones. This genome's genes are matched to them by orthology.
Only part of this genome's gene assignments is listed here.
Class: Pathway map

Pentose phosphate pathway, non-oxidative phase, fructose-6P => ribose-5P (module M00007, complete in this genome)
1) D-Fructose 6-phosphate + D-Glyceraldehyde 3-phosphate <=> D-Erythrose 4-phosphate + D-Xylulose 5-phosphate (R01067, EC 2.2.1.1). Catalysed by transketolase: tkt (MU858_18445).
2) D-Erythrose 4-phosphate + D-Fructose 6-phosphate <=> Sedoheptulose 7-phosphate + D-Glyceraldehyde 3-phosphate. Reaction R08575.
3) Sedoheptulose 7-phosphate + D-Glyceraldehyde 3-phosphate <=> D-Ribose 5-phosphate + D-Xylulose 5-phosphate (R01641, EC 2.2.1.1). Catalysed by transketolase: tkt.
4) D-Xylulose 5-phosphate <=> D-Ribulose 5-phosphate. Reaction R01529.
5) D-Ribulose 5-phosphate <=> D-Ribose 5-phosphate. D-Ribose 5-phosphate <=> D-Ribulose 5-phosphate (R01056, EC 5.3.1.6). Catalysed by ribose 5-phosphate isomerase A: rpiA (MU858_13290).

Arginine biosynthesis, ornithine => arginine (module M00844, complete in this genome)
1) Carbamoyl phosphate + L-Ornithine => L-Citrulline. Carbamoyl phosphate + L-Ornithine <=> Orthophosphate + L-Citrulline (R01398, EC 2.1.3.3). Catalysed by ornithine carbamoyltransferase: argF (MU858_02095), argF (MU858_20750).
2) L-Citrulline + L-Aspartate => N-(L-Arginino)succinate. ATP + L-Citrulline + L-Aspartate <=> AMP + Diphosphate + N-(L-Arginino)succinate (R01954, EC 6.3.4.5). Catalysed by argininosuccinate synthase: argG (MU858_23560).
3) N-(L-Arginino)succinate => L-Arginine + Fumarate. N-(L-Arginino)succinate <=> Fumarate + L-Arginine (R01086, EC 4.3.2.1). Catalysed by argininosuccinate lyase: argH (MU858_17790), argH (MU858_23555).

Cysteine biosynthesis, serine => cysteine (module M00021, complete in this genome)
1) L-Serine => O-Acetyl-L-serine. L-Serine + Acetyl-CoA <=> O-Acetyl-L-serine + CoA (R00586, EC 2.3.1.30). Catalysed by serine O-acetyltransferase: cysE (MU858_00560).
2) O-Acetyl-L-serine + Hydrogen sulfide => L-Cysteine. O-Acetyl-L-serine + Hydrogen sulfide <=> L-Cysteine + Acetate (R00897, EC 2.5.1.47). Catalysed by cysteine synthase: cysK (MU858_00385), cysK (MU858_08880).

Citrate cycle, first carbon oxidation, oxaloacetate => 2-oxoglutarate (module M00010, complete in this genome)
1) Oxaloacetate + Acetyl-CoA => Citrate. Citrate + CoA <=> Acetyl-CoA + H2O + Oxaloacetate (R00351, EC 2.3.3.5). Catalysed by 2-methylcitrate synthase: citZ (MU858_23365).
2) Citrate => Isocitrate. Reaction R01325 then R01900 or R01324.
3) Isocitrate => 2-Oxoglutarate. Isocitrate + NADP+ <=> Oxalosuccinate + NADPH + H+ (R01899, EC 1.1.1.42). Catalysed by isocitrate dehydrogenase: icd (MU858_23360). Then: Oxalosuccinate <=> 2-Oxoglutarate + CO2 (R00268, EC 1.1.1.42). Catalysed by isocitrate dehydrogenase: icd. Alternatively: Isocitrate + NADP+ <=> 2-Oxoglutarate + CO2 + NADPH + H+ (R00267, EC 1.1.1.42). Catalysed by isocitrate dehydrogenase: icd.

Further reactions
- Pyruvate => (S)-2-Acetolactate. (S)-2-Acetolactate + CO2 <=> 2 Pyruvate (R00226, EC 2.2.1.6). Catalysed by acetolactate synthase I/III small subunit: ilvN (MU858_07015).
- 2-Oxobutanoate => (S)-2-Aceto-2-hydroxybutanoate. Pyruvate + 2-Oxobutanoate <=> (S)-2-Aceto-2-hydroxybutanoate + CO2 (R08648, EC 2.2.1.6). Catalysed by acetolactate synthase I/III small subunit: ilvN.
- (2S,4S)-4-Hydroxy-2,3,4,5-tetrahydrodipicolinate => 2,3,4,5-Tetrahydrodipicolinate. 2,3,4,5-Tetrahydrodipicolinate + NAD+ + H2O <=> (2S,4S)-4-Hydroxy-2,3,4,5-tetrahydrodipicolinate + NADH + H+ (R04198, EC 1.17.1.8). Catalysed by 4-hydroxy-tetrahydrodipicolinate reductase: dapB (MU858_07690).
- (2S,4S)-4-Hydroxy-2,3,4,5-tetrahydrodipicolinate => 2,3,4,5-Tetrahydrodipicolinate. 2,3,4,5-Tetrahydrodipicolinate + NADP+ + H2O <=> (2S,4S)-4-Hydroxy-2,3,4,5-tetrahydrodipicolinate + NADPH + H+ (R04199, EC 1.17.1.8). Catalysed by 4-hydroxy-tetrahydrodipicolinate reductase: dapB.
- 2,3,4,5-Tetrahydrodipicolinate => N-Acetyl-L-2-amino-6-oxopimelate. 2,3,4,5-Tetrahydrodipicolinate + Acetyl-CoA + H2O <=> N-Acetyl-L-2-amino-6-oxopimelate + CoA (R04364, EC 2.3.1.89). Catalysed by tetrahydrodipicolinate N-acetyltransferase: dapD (MU858_19965).
- LL-2,6-Diaminoheptanedioate <=> meso-2,6-Diaminoheptanedioate (R02735, EC 5.1.1.7). Catalysed by diaminopimelate epimerase: dapF (MU858_25145).
- N-Succinyl-LL-2,6-diaminoheptanedioate => LL-2,6-Diaminoheptanedioate. N-Succinyl-LL-2,6-diaminoheptanedioate + H2O <=> Succinate + LL-2,6-Diaminoheptanedioate (R02734, EC 3.5.1.18). Catalysed by succinyl-diaminopimelate desuccinylase: pepV (MU858_23965).
- O-Succinyl-L-homoserine => L-Cystathionine. O-Succinyl-L-homoserine + L-Cysteine <=> L-Cystathionine + Succinate (R03260, EC 2.5.1.48). Catalysed by cystathionine gamma-synthase: metI (MU858_21665).
- L-Homoserine => O-Phospho-L-homoserine. ATP + L-Homoserine <=> ADP + O-Phospho-L-homoserine (R01771, EC 2.7.1.39). Catalysed by homoserine kinase: thrB (MU858_09575).
- L-Cystathionine => L-Homocysteine. L-Cystathionine + H2O <=> L-Homocysteine + Ammonia + Pyruvate (R01286, EC 4.4.1.13). Catalysed by cysteine-S-conjugate beta-lyase: metC (MU858_21670).
- L-Homocysteine => L-Methionine. 5-Methyltetrahydropteroyltri-L-glutamate + L-Homocysteine <=> Tetrahydropteroyltri-L-glutamate + L-Methionine (R04405, EC 2.1.1.14). Catalysed by 5-methyltetrahydropteroyltriglutamate--homocysteine methyltransferase: metE (MU858_20090).
- N-Acetyl-L-glutamate => N-Acetyl-L-glutamate 5-phosphate. ATP + N-Acetyl-L-glutamate <=> ADP + N-Acetyl-L-glutamate 5-phosphate (R02649, EC 2.7.2.8). Catalysed by acetylglutamate kinase: argB (MU858_20760).
- N-Acetyl-L-glutamate 5-phosphate => N-Acetyl-L-glutamate 5-semialdehyde. N-Acetyl-L-glutamate 5-semialdehyde + Orthophosphate + NADP+ <=> N-Acetyl-L-glutamate 5-phosphate + NADPH + H+ (R03443, EC 1.2.1.38). Catalysed by N-acetyl-gamma-glutamyl-phosphate reductase: argC (MU858_20770).
- 2-Dehydro-3-deoxy-D-arabino-heptonate 7-phosphate => 3-Dehydroquinate. 2-Dehydro-3-deoxy-D-arabino-heptonate 7-phosphate <=> 3-Dehydroquinate + Orthophosphate (R03083, EC 4.2.3.4). Catalysed by 3-dehydroquinate synthase: aroB (MU858_07615).
- 3-Dehydroquinate => 3-Dehydroshikimate. 3-Dehydroquinate <=> 3-Dehydroshikimate + H2O (R03084, EC 4.2.1.10). Catalysed by 3-dehydroquinate dehydratase II: aroQ (MU858_21080).
- Glycerone phosphate <=> D-Glyceraldehyde 3-phosphate. D-Glyceraldehyde 3-phosphate <=> Glycerone phosphate (R01015, EC 5.3.1.1). Catalysed by triosephosphate isomerase (TIM): tpiA (MU858_25930).
- D-Glyceraldehyde 3-phosphate <=> 3-Phospho-D-glyceroyl phosphate. D-Glyceraldehyde 3-phosphate + Orthophosphate + NAD+ <=> 3-Phospho-D-glyceroyl phosphate + NADH + H+ (R01061, EC 1.2.1.12, 1.2.1.59). Catalysed by glyceraldehyde 3-phosphate dehydrogenase (phosphorylating): gap (MU858_25940); glyceraldehyde-3-phosphate dehydrogenase (NAD(P)+) (phosphorylating): MU858_23310.
- D-Glyceraldehyde 3-phosphate <=> 3-Phospho-D-glyceroyl phosphate. D-Glyceraldehyde 3-phosphate + Orthophosphate + NADP+ <=> 3-Phospho-D-glyceroyl phosphate + NADPH + H+ (R01063, EC 1.2.1.59). Catalysed by glyceraldehyde-3-phosphate dehydrogenase (NAD(P)+) (phosphorylating): MU858_23310.
- L-Threonine => 2-Oxobutanoate. L-Threonine <=> 2-Oxobutanoate + Ammonia (R00996, EC 4.3.1.19). Catalysed by threonine dehydratase: ilvA (MU858_08980), tdcB (MU858_12190).
- L-Methionine => S-Adenosyl-L-methionine. Orthophosphate + Diphosphate + S-Adenosyl-L-methionine <=> ATP + L-Methionine + H2O (R00177, EC 2.5.1.6). Catalysed by S-adenosylmethionine synthetase: metK (MU858_24275).
- Chorismate => Anthranilate. Chorismate + Ammonia <=> Anthranilate + Pyruvate + H2O (R00985, EC 4.1.3.27). Catalysed by anthranilate synthase component I: trpE (MU858_06250).
- Chorismate => Anthranilate. Chorismate + L-Glutamine <=> Anthranilate + Pyruvate + L-Glutamate (R00986, EC 4.1.3.27). Catalysed by anthranilate synthase component I: trpE.
- L-Arginine => L-Ornithine + Urea. L-Arginine + H2O <=> L-Ornithine + Urea (R00551, EC 3.5.3.1). Catalysed by arginase: rocF (MU858_00945).
- D-Fructose 6-phosphate <=> D-Fructose 1,6-bisphosphate. ATP + D-Fructose 6-phosphate <=> ADP + D-Fructose 1,6-bisphosphate (R00756, EC 2.7.1.11). Catalysed by 6-phosphofructokinase 1: pfkA (MU858_23390).
- L-Glutamate => L-Glutamyl 5-phosphate. ATP + L-Glutamate <=> ADP + L-Glutamyl 5-phosphate (R00239, EC 2.7.2.11). Catalysed by glutamate 5-kinase: proB (MU858_14700).
- (R)-2-Methylmalate => 2-Methylmaleate. (R)-2-Methylmalate <=> 2-Methylmaleate + H2O (R03896, EC 4.2.1.35). Catalysed by 3-isopropylmalate/(R)-2-methylmalate dehydratase small subunit: leuD (MU858_07040).
- 2-Methylmaleate => D-erythro-3-Methylmalate. 2-Methylmaleate + H2O <=> D-erythro-3-Methylmalate (R03898, EC 4.2.1.35). Catalysed by 3-isopropylmalate/(R)-2-methylmalate dehydratase small subunit: leuD.
- D-erythro-3-Methylmalate => 2-Oxobutanoate. 2-Oxobutanoate + CO2 + NADH + H+ <=> D-erythro-3-Methylmalate + NAD+ (R00994, EC 1.1.1.85). Catalysed by 3-isopropylmalate dehydrogenase: leuB (MU858_07030).
- 3-Phosphonooxypyruvate <=> O-Phospho-L-serine. O-Phospho-L-serine + 2-Oxoglutarate <=> 3-Phosphonooxypyruvate + L-Glutamate (R04173, EC 2.6.1.52). Catalysed by phosphoserine aminotransferase: serC (MU858_16380).
- Phenylpyruvate => L-Phenylalanine. L-Phenylalanine + 2-Oxoglutarate <=> Phenylpyruvate + L-Glutamate (R00694, EC 2.6.1.1, 2.6.1.9). Catalysed by aspartate aminotransferase: aspB (MU858_07755); histidinol-phosphate aminotransferase: hisC (MU858_07620), hisC (MU858_14535).
- 3-(4-Hydroxyphenyl)pyruvate => L-Tyrosine. L-Tyrosine + 2-Oxoglutarate <=> 3-(4-Hydroxyphenyl)pyruvate + L-Glutamate (R00734, EC 2.6.1.1, 2.6.1.9). Catalysed by aspartate aminotransferase: aspB; histidinol-phosphate aminotransferase: hisC.
- 5-Phospho-alpha-D-ribose 1-diphosphate => 1-(5-Phospho-D-ribosyl)-ATP. 1-(5-Phospho-D-ribosyl)-ATP + Diphosphate <=> ATP + 5-Phospho-alpha-D-ribose 1-diphosphate (R01071, EC 2.4.2.17). Catalysed by ATP phosphoribosyltransferase regulatory subunit: hisZ (MU858_07045).
- 1-(5-Phospho-D-ribosyl)-ATP => Phosphoribosyl-AMP. 1-(5-Phospho-D-ribosyl)-ATP + H2O <=> Phosphoribosyl-AMP + Diphosphate (R04035, EC 3.6.1.31). Catalysed by phosphoribosyl-ATP pyrophosphohydrolase: hisI (MU858_07085).
- 3-(Imidazol-4-yl)-2-oxopropyl phosphate => L-Histidinol phosphate. L-Histidinol phosphate + 2-Oxoglutarate <=> 3-(Imidazol-4-yl)-2-oxopropyl phosphate + L-Glutamate (R03243, EC 2.6.1.9). Catalysed by histidinol-phosphate aminotransferase: hisC.
- Pyruvate => Oxaloacetate. ATP + Pyruvate + HCO3- <=> ADP + Orthophosphate + Oxaloacetate (R00344, EC 6.4.1.1). Catalysed by pyruvate carboxylase: pyc (MU858_19790).
- alpha-Isopropylmalate => (2R,3S)-3-Isopropylmalate. (2R,3S)-3-Isopropylmalate <=> alpha-Isopropylmalate (R10170, EC 4.2.1.33). Catalysed by 3-isopropylmalate/(R)-2-methylmalate dehydratase small subunit: leuD.
- (2R,3S)-3-Isopropylmalate => 4-Methyl-2-oxopentanoate. (2R,3S)-3-Isopropylmalate + NAD+ <=> 4-Methyl-2-oxopentanoate + CO2 + NADH + H+ (R10052, EC 1.1.1.85). Catalysed by 3-isopropylmalate dehydrogenase: leuB.
- L-Aspartate <=> Oxaloacetate. L-Aspartate + 2-Oxoglutarate <=> Oxaloacetate + L-Glutamate (R00355, EC 2.6.1.1). Catalysed by aspartate aminotransferase: aspB.
- L-Aspartate => L-Asparagine. ATP + L-Aspartate + L-Glutamine + H2O <=> AMP + Diphosphate + L-Asparagine + L-Glutamate (R00578, EC 6.3.5.4). Catalysed by asparagine synthase (glutamine-hydrolysing): asnB (MU858_05860), asnB (MU858_08555), asnB (MU858_11175).
- L-Glutamate => L-Glutamine. ATP + L-Glutamate + Ammonia <=> ADP + Orthophosphate + L-Glutamine (R00253, EC 6.3.1.2). Catalysed by glutamine synthetase: glnA (MU858_18560).
- L-Serine => Pyruvate. L-Serine <=> Pyruvate + Ammonia (R00220, EC 4.3.1.19). Catalysed by threonine dehydratase: ilvA, tdcB.
- O-Phospho-L-serine => L-Cysteine. O-Phospho-L-serine + Hydrogen sulfide <=> L-Cysteine + Orthophosphate (R07274, EC 2.5.1.47). Catalysed by cysteine synthase: cysK.
- L-Histidinol => L-Histidine. L-Histidinol + 2 NAD+ + H2O <=> L-Histidine + 2 NADH + 2 H+ (R01158, EC 1.1.1.23). Catalysed by histidinol dehydrogenase: hisD (MU858_07055).

Modules complete in this genome
- Lysine biosynthesis, DAP aminotransferase pathway, aspartate => lysine (M00527)
- Cysteine biosynthesis, serine => cysteine (M00021)
- Histidine biosynthesis, PRPP => histidine (M00026)
- Citrate cycle, first carbon oxidation, oxaloacetate => 2-oxoglutarate (M00010)
- Pentose phosphate pathway, non-oxidative phase, fructose-6P => ribose-5P (M00007)
- Isoleucine biosynthesis, threonine => 2-oxobutanoate => isoleucine (M00570)
- Arginine biosynthesis, ornithine => arginine (M00844)
